KBase model GCF_001655245.1: Citrate cycle (TCA cycle)
Organism: Mycolicibacterium vaccae 95051
11 reactions and 9 genes.
The model file names no subsystems; reactions are grouped by the subsystem or pathway that their identifiers have in BiGG, VMH, KEGG or MetaCyc, so a group may be only a fragment of its pathway.

1. (S)-malate:NAD+ oxidoreductase (rxn00248_c0), EC 1.1.1.299, 1.1.1.37
   NAD + L-Malate ⇌ NADH + Oxaloacetate + H+  (cytosol)
   Genes: MYVA_RS14655
   KEGG R00342

2. acetyl-CoA:oxaloacetate C-acetyltransferase (thioester-hydrolysing) (rxn00256_c0), EC 2.3.3.1, 2.3.3.16, 2.3.3.3
   H2O + Acetyl-CoA + Oxaloacetate → CoA + H+ + Citrate  (cytosol)
   Genes: MYVA_RS23555 and MYVA_RS23540
   KEGG R00351

3. citrate hydro-lyase (cis-aconitate-forming) (rxn00974_c0), EC 4.2.1.3, 4.2.1.4
   Citrate ⇌ H2O + cis-Aconitate  (cytosol)
   Genes: MYVA_RS12875
   KEGG R01325

4. isocitrate hydro-lyase (cis-aconitate-forming) (rxn01388_c0), EC 4.2.1.3
   Isocitrate ⇌ H2O + cis-Aconitate  (cytosol)
   Genes: MYVA_RS12875
   KEGG R01900

5. Succinate:CoA ligase (ADP-forming) (rxn00285_c0), EC 6.2.1.5
   ATP + CoA + Succinate ⇌ ADP + Phosphate + Succinyl-CoA  (cytosol)
   Genes: MYVA_RS22905 and MYVA_RS22910
   KEGG R00405

6. succinyl-CoA:enzyme N6-(dihydrolipoyl)lysine S-succinyltransferase (rxn01872_c0), EC 2.3.1.61
   Succinyl-CoA + Dihydrolipoamide ⇌ CoA + S-Succinyldihydrolipoamide  (cytosol)
   Genes: MYVA_RS20720
   KEGG R02570

7. 3-Carboxy-1-hydroxypropyl-ThPP:lipoamde (rxn02376_c0), EC 1.2.4.2
   Lipoamide + 3-Carboxy-1-hydroxypropyl-ThPP ⇌ TPP + S-Succinyldihydrolipoamide  (cytosol)
   Genes: MYVA_RS20720
   KEGG R03316

8. 2-Oxoglutarate:Thiamin diphosphate 2-oxidoreductase(decarboxylating (rxn00441_c0), EC 1.2.4.2
   2-Oxoglutarate + TPP + H+ → CO2 + 3-Carboxy-1-hydroxypropyl-ThPP  (cytosol)
   Genes: MYVA_RS20720
   KEGG R00621

9. (S)-malate hydro-lyase (fumarate-forming) (rxn00799_c0), EC 4.2.1.2
   L-Malate ⇌ H2O + Fumarate  (cytosol)
   Genes: MYVA_RS21815
   KEGG R01082

10. Isocitrate:NADP+ oxidoreductase (decarboxylating) (rxn01387_c0), EC 1.1.1.42
   NADP + Isocitrate ⇌ NADPH + H+ + Oxalosuccinate  (cytosol)
   Genes: MYVA_RS14030
   KEGG R01899

11. oxalosuccinate carboxy-lyase (2-oxoglutarate-forming) (rxn00199_c0), EC 1.1.1.42, 4.1.1.-
   H+ + Oxalosuccinate → CO2 + 2-Oxoglutarate  (cytosol)
   Genes: MYVA_RS14030
   KEGG R00268

Genes: MYVA_RS14030, MYVA_RS20720, MYVA_RS14655, MYVA_RS22905, MYVA_RS22910, MYVA_RS21815, MYVA_RS12875, MYVA_RS23555, MYVA_RS23540